A KEGG organism pathway
Organism: Geobacter sp. SVR (Prokaryotes > Bacteria > Thermodesulfobacteriota > Geobacter)
The steps and any description are KEGG's general ones. This genome's genes are matched to them by orthology.

Genes
* GSVR_27690: hypothetical protein [K01115; EC 3.1.4.4]

This pathway is Endocytosis - Geobacter sp. SVR.
KEGG pathway gev04144
Class: Cellular Processes > Transport and catabolism

Endocytosis is a mechanism for cells to remove ligands, nutrients, and plasma membrane (PM) proteins, and lipids from the cell surface, bringing them into the cell interior. Transmembrane proteins entering through clathrin-dependent endocytosis (CDE) have sequences in their cytoplasmic domains that bind to the APs (adaptor-related protein complexes) and enable their rapid removal from the PM. In addition to APs and clathrin, there are numerous accessory proteins including dynamin. Depending on the various proteins that enter the endosome membrane, these cargoes are sorted to distinct destinations. Some cargoes, such as nutrient receptors, are recycled back to the PM. Ubiquitylated membrane proteins, such as activated growth-factor receptors, are sorted into intraluminal vesicles and eventually end up in the lysosome lumen via multivesicular endosomes (MVEs). There are distinct mechanisms of clathrin-independent endocytosis (CIE) depending upon the cargo and the cell type.
